Carbon metabolism - Gymnodinialimonas ceratoperidinii
KEGG pathway gce01200
Organism: Gymnodinialimonas ceratoperidinii (Prokaryotes > Bacteria > Alphaproteobacteria > Gymnodinialimonas)
Derived from the reference map by orthology, which does not show that the pathway is active here.
Class: Pathway map

Carbon metabolism is the most basic aspect of life. This map presents an overall view of central carbon metabolism, where the number of carbons is shown for each compound denoted by a circle, excluding a cofactor (CoA, CoM, THF, or THMPT) that is replaced by an asterisk. The map contains carbon utilization pathways of glycolysis (map00010), pentose phosphate pathway (map00030), and citrate cycle (map00020), and six known carbon fixation pathways (map00710 and map00720) as well as some pathways of methane metabolism (map00680). The six carbon fixation pathways are: (1) reductive pentose phosphate cycle (Calvin cycle) in plants and cyanobacteria that perform oxygenic photosynthesis, (2) reductive citrate cycle in photosynthetic green sulfur bacteria and some chemolithoautotrophs, (3) 3-hydroxypropionate bi-cycle in photosynthetic green nonsulfur bacteria, two variants of 4-hydroxybutyrate pathways in Crenarchaeota called (4) hydroxypropionate-hydroxybutyrate cycle and (5) dicarboxylate-hydroxybutyrate cycle, and (6) reductive acetyl-CoA pathway in methanogenic bacteria.

## Ethylmalonyl pathway (module M00373, complete in this genome)
1) Acetyl-CoA <=> Acetoacetyl-CoA. 2 Acetyl-CoA <=> CoA + Acetoacetyl-CoA (R00238, EC 2.3.1.9). Catalysed by acetyl-CoA C-acetyltransferase: KYE46_00285, KYE46_02005, KYE46_02655, KYE46_07525.
2) Acetoacetyl-CoA <=> (R)-3-Hydroxybutanoyl-CoA. (R)-3-Hydroxybutanoyl-CoA + NADP+ <=> Acetoacetyl-CoA + NADPH + H+ (R01977, EC 1.1.1.36). Catalysed by acetoacetyl-CoA reductase: phbB (KYE46_00290), KYE46_08055.
3) (R)-3-Hydroxybutanoyl-CoA <=> Crotonoyl-CoA. (R)-3-Hydroxybutanoyl-CoA <=> Crotonoyl-CoA + H2O (R03027, EC 4.2.1.55). Catalysed by 3-hydroxybutyryl-CoA dehydratase: KYE46_05870.
4) Crotonoyl-CoA => (2S)-Ethylmalonyl-CoA. (2S)-Ethylmalonyl-CoA + NADP+ <=> Crotonoyl-CoA + CO2 + NADPH + H+ (R09291, EC 1.3.1.85). Catalysed by crotonyl-CoA carboxylase/reductase: ccrA (KYE46_04130).
5) (2S)-Ethylmalonyl-CoA <=> (2R)-Ethylmalonyl-CoA (R09979, EC 5.1.99.1). Catalysed by methylmalonyl-CoA/ethylmalonyl-CoA epimerase: KYE46_03160, mce (KYE46_06820).
6) (2R)-Ethylmalonyl-CoA <=> (2S)-Methylsuccinyl-CoA (R09292, EC 5.4.99.63). Catalysed by ethylmalonyl-CoA mutase: KYE46_04140.
7) (2S)-Methylsuccinyl-CoA => 2-Methylfumaryl-CoA. (2S)-Methylsuccinyl-CoA + Electron-transferring flavoprotein <=> 2-Methylfumaryl-CoA + Reduced electron-transferring flavoprotein (R09293, EC 1.3.8.12). Catalysed by (2S)-methylsuccinyl-CoA dehydrogenase: KYE46_00120.
8) 2-Methylfumaryl-CoA <=> L-erythro-3-Methylmalyl-CoA. L-erythro-3-Methylmalyl-CoA <=> 2-Methylfumaryl-CoA + H2O (R05076, EC 4.2.1.148). Catalysed by 2-methylfumaryl-CoA hydratase: KYE46_04220.
9) L-erythro-3-Methylmalyl-CoA <=> Propanoyl-CoA + Glyoxylate. Propanoyl-CoA + Glyoxylate <=> L-erythro-3-Methylmalyl-CoA (R00934, EC 4.1.3.24). Catalysed by malyl-CoA/(S)-citramalyl-CoA lyase: KYE46_00395.
10) Glyoxylate <=> L-Malyl-CoA. L-Malyl-CoA <=> Acetyl-CoA + Glyoxylate (R00473, EC 4.1.3.24). Catalysed by malyl-CoA/(S)-citramalyl-CoA lyase: KYE46_00395.
11) L-Malyl-CoA => (S)-Malate. L-Malyl-CoA + H2O <=> (S)-Malate + CoA (R10612, EC 3.1.2.30). Catalysed by (3S)-malyl-CoA thioesterase: KYE46_04235.
12) From the product of step 9: Propanoyl-CoA => (S)-Methylmalonyl-CoA. ATP + Propanoyl-CoA + HCO3- <=> ADP + Orthophosphate + (S)-Methylmalonyl-CoA (R01859, EC 6.4.1.3). Catalysed by propionyl-CoA carboxylase alpha subunit: KYE46_05840; propionyl-CoA carboxylase beta subunit: KYE46_05815.
13) (S)-Methylmalonyl-CoA => (R)-Methylmalonyl-CoA. (R)-Methylmalonyl-CoA <=> (S)-Methylmalonyl-CoA (R02765, EC 5.1.99.1). Catalysed by methylmalonyl-CoA/ethylmalonyl-CoA epimerase: KYE46_03160, mce.
14) (R)-Methylmalonyl-CoA <=> Succinyl-CoA (R00833, EC 5.4.99.2). Catalysed by methylmalonyl-CoA mutase: scpA (KYE46_05855).

## Pentose phosphate pathway (Pentose phosphate cycle) (module M00004, complete in this genome)
1) beta-D-Glucose 6-phosphate => D-Glucono-1,5-lactone 6-phosphate. beta-D-Glucose 6-phosphate + NADP+ <=> D-Glucono-1,5-lactone 6-phosphate + NADPH + H+ (R02736, EC 1.1.1.363, 1.1.1.49). Catalysed by glucose-6-phosphate 1-dehydrogenase: zwf (KYE46_11830). Alternatively: beta-D-Glucose 6-phosphate + NAD+ <=> D-Glucono-1,5-lactone 6-phosphate + NADH + H+ (R10907, EC 1.1.1.363). Catalysed by glucose-6-phosphate 1-dehydrogenase: zwf.
2) D-Glucono-1,5-lactone 6-phosphate => 6-Phospho-D-gluconate. D-Glucono-1,5-lactone 6-phosphate + H2O <=> 6-Phospho-D-gluconate (R02035, EC 3.1.1.31). Catalysed by 6-phosphogluconolactonase: pgl (KYE46_11825).
3) 6-Phospho-D-gluconate => D-Ribulose 5-phosphate. 6-Phospho-D-gluconate + NADP+ <=> D-Ribulose 5-phosphate + CO2 + NADPH + H+ (R01528, EC 1.1.1.44). Catalysed by 6-phosphogluconate dehydrogenase: gndA (KYE46_06375). Alternatively: 6-Phospho-D-gluconate + NAD+ <=> D-Ribulose 5-phosphate + CO2 + NADH + H+ (R10221, EC 1.1.1.343). Catalysed by 6-phosphogluconate dehydrogenase: gndA.
4) D-Ribulose 5-phosphate <=> D-Xylulose 5-phosphate (R01529, EC 5.1.3.1). Catalysed by ribulose-phosphate 3-epimerase: rpe (KYE46_16550).
5) From the product of step 3: D-Ribulose 5-phosphate <=> D-Ribose 5-phosphate. D-Ribose 5-phosphate <=> D-Ribulose 5-phosphate (R01056, EC 5.3.1.6). Catalysed by ribose 5-phosphate isomerase A: rpiA (KYE46_06760).
6) D-Ribose 5-phosphate + D-Xylulose 5-phosphate <=> Sedoheptulose 7-phosphate + D-Glyceraldehyde 3-phosphate. Sedoheptulose 7-phosphate + D-Glyceraldehyde 3-phosphate <=> D-Ribose 5-phosphate + D-Xylulose 5-phosphate (R01641, EC 2.2.1.1). Catalysed by transketolase: tkt (KYE46_12935).
7) Sedoheptulose 7-phosphate + D-Glyceraldehyde 3-phosphate <=> D-Erythrose 4-phosphate + D-Fructose 6-phosphate (R08575, EC 2.2.1.2). Catalysed by transaldolase: fsa (KYE46_15340).
8) D-Erythrose 4-phosphate + D-Xylulose 5-phosphate <=> D-Fructose 6-phosphate + D-Glyceraldehyde 3-phosphate. D-Fructose 6-phosphate + D-Glyceraldehyde 3-phosphate <=> D-Erythrose 4-phosphate + D-Xylulose 5-phosphate (R01067, EC 2.2.1.1). Catalysed by transketolase: tkt.
9) D-Fructose 6-phosphate <=> alpha-D-Glucose 6-phosphate. alpha-D-Glucose 6-phosphate <=> D-Fructose 6-phosphate (R13199, EC 5.3.1.9). Catalysed by glucose-6-phosphate isomerase: pgi (KYE46_11820).
10) alpha-D-Glucose 6-phosphate <=> beta-D-Glucose 6-phosphate (R02739, EC 5.3.1.9). Catalysed by glucose-6-phosphate isomerase: pgi.

## Citrate cycle (TCA cycle, Krebs cycle) (module M00009, complete in this genome)
1) Acetyl-CoA + Oxaloacetate <=> Citrate. Citrate + CoA <=> Acetyl-CoA + H2O + Oxaloacetate (R00351, EC 2.3.3.1). Catalysed by citrate synthase: gltA (KYE46_12400).
2) Citrate => Isocitrate. Citrate <=> cis-Aconitate + H2O (R01325, EC 4.2.1.3). Catalysed by aconitate hydratase A / 2-methylisocitrate dehydratase: acnA (KYE46_09145). Then: Isocitrate <=> cis-Aconitate + H2O (R01900, EC 4.2.1.3). Catalysed by aconitate hydratase A / 2-methylisocitrate dehydratase: acnA. Alternatively: Citrate <=> Isocitrate (R01324, EC 4.2.1.3). Catalysed by aconitate hydratase A / 2-methylisocitrate dehydratase: acnA.
3) Isocitrate => 2-Oxoglutarate. Isocitrate + NADP+ <=> Oxalosuccinate + NADPH + H+ (R01899, EC 1.1.1.42). Catalysed by isocitrate dehydrogenase: KYE46_10695, KYE46_10700. Then: Oxalosuccinate <=> 2-Oxoglutarate + CO2 (R00268, EC 1.1.1.42). Catalysed by isocitrate dehydrogenase: KYE46_10695, KYE46_10700. Alternatively: Isocitrate + NADP+ <=> 2-Oxoglutarate + CO2 + NADPH + H+ (R00267, EC 1.1.1.42). Catalysed by isocitrate dehydrogenase: KYE46_10695, KYE46_10700.
4) 2-Oxoglutarate + Enzyme N6-(lipoyl)lysine => [Dihydrolipoyllysine-residue succinyltransferase] S-succinyldihydrolipoyllysine. 2-Oxoglutarate + Thiamin diphosphate <=> 3-Carboxy-1-hydroxypropyl-ThPP + CO2 (R00621, EC 1.2.4.2). Catalysed by 2-oxoglutarate dehydrogenase E1 component: KYE46_04275. Then: 3-Carboxy-1-hydroxypropyl-ThPP + Enzyme N6-(lipoyl)lysine <=> [Dihydrolipoyllysine-residue succinyltransferase] S-succinyldihydrolipoyllysine + Thiamin diphosphate (R03316, EC 1.2.4.2). Catalysed by 2-oxoglutarate dehydrogenase E1 component: KYE46_04275. Alternatively: 2-Oxoglutarate + Enzyme N6-(lipoyl)lysine <=> [Dihydrolipoyllysine-residue succinyltransferase] S-succinyldihydrolipoyllysine + CO2 (R01700, EC 1.2.4.2). Catalysed by 2-oxoglutarate dehydrogenase E1 component: KYE46_04275.
5) [Dihydrolipoyllysine-residue succinyltransferase] S-succinyldihydrolipoyllysine => Succinyl-CoA + Enzyme N6-(dihydrolipoyl)lysine. Succinyl-CoA + Enzyme N6-(dihydrolipoyl)lysine <=> CoA + [Dihydrolipoyllysine-residue succinyltransferase] S-succinyldihydrolipoyllysine (R02570, EC 2.3.1.61). Catalysed by 2-oxoglutarate dehydrogenase E2 component (dihydrolipoamide succinyltransferase): odhB (KYE46_04280).
6) Enzyme N6-(dihydrolipoyl)lysine => Enzyme N6-(lipoyl)lysine. Enzyme N6-(dihydrolipoyl)lysine + NAD+ <=> Enzyme N6-(lipoyl)lysine + NADH + H+ (R07618, EC 1.8.1.4). Catalysed by dihydrolipoyl dehydrogenase: lpdA (KYE46_04305), lpdA (KYE46_11390).
7) Succinyl-CoA <=> Succinate. ATP + Succinate + CoA <=> ADP + Orthophosphate + Succinyl-CoA (R00405, EC 6.2.1.5). Catalysed by succinyl-CoA synthetase alpha subunit: sucD (KYE46_04260); succinyl-CoA synthetase beta subunit: sucC (KYE46_04250).
8) Succinate <=> Fumarate. Quinone + Succinate <=> Hydroquinone + Fumarate (R02164, EC 1.3.5.1). Catalysed by succinate dehydrogenase flavoprotein subunit: sdhA (KYE46_04200); succinate dehydrogenase iron-sulfur subunit: KYE46_04175; succinate dehydrogenase cytochrome b subunit: sdhC (KYE46_04210); succinate dehydrogenase membrane anchor subunit: sdhD (KYE46_04205); succinate dehydrogenase flavoprotein subunit: KYE46_03240; succinate dehydrogenase iron-sulfur subunit: KYE46_03255; succinate dehydrogenase subunit C: KYE46_03250; succinate dehydrogenase subunit D: KYE46_03245.
9) Fumarate <=> (S)-Malate. (S)-Malate <=> Fumarate + H2O (R01082, EC 4.2.1.2). Catalysed by fumarate hydratase, class II: fumC (KYE46_10795).
10) (S)-Malate <=> Oxaloacetate. (S)-Malate + NAD+ <=> Oxaloacetate + NADH + H+ (R00342, EC 1.1.1.37). Catalysed by malate dehydrogenase: mdh (KYE46_04245).

## Glycolysis, core module involving three-carbon compounds (module M00002, complete in this genome)
1) Glycerone phosphate <=> D-Glyceraldehyde 3-phosphate. D-Glyceraldehyde 3-phosphate <=> Glycerone phosphate (R01015, EC 5.3.1.1). Catalysed by triosephosphate isomerase (TIM): tpiA (KYE46_11340).
2) D-Glyceraldehyde 3-phosphate <=> 3-Phospho-D-glyceroyl phosphate. D-Glyceraldehyde 3-phosphate + Orthophosphate + NAD+ <=> 3-Phospho-D-glyceroyl phosphate + NADH + H+ (R01061, EC 1.2.1.12). Catalysed by glyceraldehyde 3-phosphate dehydrogenase (phosphorylating): KYE46_03975, gap (KYE46_12945), gap (KYE46_12960).
3) 3-Phospho-D-glyceroyl phosphate <=> 3-Phospho-D-glycerate. ATP + 3-Phospho-D-glycerate <=> ADP + 3-Phospho-D-glyceroyl phosphate (R01512, EC 2.7.2.3). Catalysed by phosphoglycerate kinase: KYE46_12965.
4) 3-Phospho-D-glycerate <=> 2-Phospho-D-glycerate. 2-Phospho-D-glycerate <=> 3-Phospho-D-glycerate (R01518, EC 5.4.2.12). Catalysed by 2,3-bisphosphoglycerate-independent phosphoglycerate mutase: gpmI (KYE46_00865).
5) 2-Phospho-D-glycerate <=> Phosphoenolpyruvate. 2-Phospho-D-glycerate <=> Phosphoenolpyruvate + H2O (R00658, EC 4.2.1.11). Catalysed by enolase 1/2/3: eno (KYE46_12645).
6) Phosphoenolpyruvate => Pyruvate. ATP + Pyruvate <=> ADP + Phosphoenolpyruvate (R00200, EC 2.7.1.40). Catalysed by pyruvate kinase: pyk (KYE46_00515).

## Entner-Doudoroff pathway, glucose-6P => glyceraldehyde-3P + pyruvate (module M00008, complete in this genome)
1) beta-D-Glucose 6-phosphate => D-Glucono-1,5-lactone 6-phosphate. Reaction R02736 (zwf), as in step 1 of module M00004.
2) D-Glucono-1,5-lactone 6-phosphate => 6-Phospho-D-gluconate. Reaction R02035 (pgl), as in step 2 of module M00004.
3) 6-Phospho-D-gluconate => 2-Dehydro-3-deoxy-6-phospho-D-gluconate. 6-Phospho-D-gluconate <=> 2-Dehydro-3-deoxy-6-phospho-D-gluconate + H2O (R02036, EC 4.2.1.12). Catalysed by phosphogluconate dehydratase: edd (KYE46_11900).
4) 2-Dehydro-3-deoxy-6-phospho-D-gluconate <=> D-Glyceraldehyde 3-phosphate + Pyruvate (R05605, EC 4.1.2.14). Catalysed by 2-dehydro-3-deoxyphosphogluconate aldolase / (4S)-4-hydroxy-2-oxoglutarate aldolase: eda (KYE46_11895).

## Glycine cleavage system (module M00621, complete in this genome)
1) Glycine + Lipoylprotein <=> [Protein]-S8-aminomethyldihydrolipoyllysine + CO2 (R03425, EC 1.4.4.2). Catalysed by glycine cleavage system P protein (glycine dehydrogenase): gcvP (KYE46_04790).
2) [Protein]-S8-aminomethyldihydrolipoyllysine + Tetrahydrofolate <=> Dihydrolipoylprotein + 5,10-Methylenetetrahydrofolate + Ammonia (R04125, EC 2.1.2.10). Catalysed by glycine cleavage system T protein (aminomethyltransferase): gcvT (KYE46_04800).
3) Dihydrolipoylprotein => Lipoylprotein. Dihydrolipoylprotein + NAD+ <=> Lipoylprotein + NADH + H+ (R03815, EC 1.8.1.4). Catalysed by dihydrolipoyl dehydrogenase: lpdA.
4) From the substrate of step 2: Glycine + Tetrahydrofolate => Ammonia + 5,10-Methylenetetrahydrofolate. Glycine + Tetrahydrofolate + NAD+ <=> 5,10-Methylenetetrahydrofolate + Ammonia + CO2 + NADH + H+ (R01221, EC 1.4.1.27). Catalysed by glycine cleavage system P protein (glycine dehydrogenase): gcvP; dihydrolipoyl dehydrogenase: lpdA; glycine cleavage system T protein (aminomethyltransferase): gcvT; glycine cleavage system H protein: gcvH (KYE46_04795).

## Serine biosynthesis, glycerate-3P => serine (module M00020, complete in this genome)
1) 3-Phospho-D-glycerate => 3-Phosphonooxypyruvate. 3-Phospho-D-glycerate + NAD+ <=> 3-Phosphonooxypyruvate + NADH + H+ (R01513, EC 1.1.1.95). Catalysed by D-3-phosphoglycerate dehydrogenase / 2-oxoglutarate reductase: serA (KYE46_02000).
2) 3-Phosphonooxypyruvate => O-Phospho-L-serine. O-Phospho-L-serine + 2-Oxoglutarate <=> 3-Phosphonooxypyruvate + L-Glutamate (R04173, EC 2.6.1.52). Catalysed by phosphoserine aminotransferase: KYE46_01995.
3) O-Phospho-L-serine => L-Serine. O-Phospho-L-serine + H2O <=> L-Serine + Orthophosphate (R00582, EC 3.1.3.3). Catalysed by phosphoserine phosphatase: serB (KYE46_01975).

## Cysteine biosynthesis, serine => cysteine (module M00021, complete in this genome)
1) L-Serine => O-Acetyl-L-serine. L-Serine + Acetyl-CoA <=> O-Acetyl-L-serine + CoA (R00586, EC 2.3.1.30). Catalysed by serine O-acetyltransferase: cysE (KYE46_13165).
2) O-Acetyl-L-serine + Hydrogen sulfide => L-Cysteine. O-Acetyl-L-serine + Hydrogen sulfide <=> L-Cysteine + Acetate (R00897, EC 2.5.1.47). Catalysed by cysteine synthase: KYE46_11700, KYE46_16715.

## CAM (Crassulacean acid metabolism), light (module M00169, complete in this genome)
1) (S)-Malate <=> Pyruvate + CO2. (S)-Malate + NADP+ <=> Pyruvate + CO2 + NADPH + H+ (R00216, EC 1.1.1.40). Catalysed by malate dehydrogenase (oxaloacetate-decarboxylating)(NADP+): KYE46_01750, KYE46_07460.
2) Pyruvate => Phosphoenolpyruvate. ATP + Pyruvate + Orthophosphate <=> AMP + Phosphoenolpyruvate + Diphosphate (R00206, EC 2.7.9.1). Catalysed by pyruvate, orthophosphate dikinase: KYE46_08785.

## Reductive pentose phosphate cycle (Calvin cycle) (module M00165, partly present)
1) CO2 + D-Ribulose 1,5-bisphosphate => 3-Phospho-D-glycerate. Reaction R00024. No gene is listed for this step.
2) 3-Phospho-D-glycerate <=> 3-Phospho-D-glyceroyl phosphate. Reaction R01512 (KYE46_12965), as in step 3 of module M00002.
3) 3-Phospho-D-glyceroyl phosphate <=> D-Glyceraldehyde 3-phosphate. Reaction R01061 (KYE46_03975, gap), as in step 2 of module M00002.
4) D-Glyceraldehyde 3-phosphate <=> Glycerone phosphate. Reaction R01015 (tpiA), as in step 1 of module M00002.
5) D-Glyceraldehyde 3-phosphate + Glycerone phosphate <=> D-Fructose 1,6-bisphosphate. D-Fructose 1,6-bisphosphate <=> Glycerone phosphate + D-Glyceraldehyde 3-phosphate (R01068, EC 4.1.2.13). Catalysed by fructose-bisphosphate aldolase, class I: KYE46_12970.
6) D-Fructose 1,6-bisphosphate => D-Fructose 6-phosphate. D-Fructose 1,6-bisphosphate + H2O <=> D-Fructose 6-phosphate + Orthophosphate (R00762, EC 3.1.3.11). Catalysed by fructose-1,6-bisphosphatase II / sedoheptulose-1,7-bisphosphatase: glpX (KYE46_07425).
7) D-Fructose 6-phosphate + D-Glyceraldehyde 3-phosphate <=> D-Erythrose 4-phosphate + D-Xylulose 5-phosphate. Reaction R01067 (tkt), as in step 8 of module M00004.
8) D-Erythrose 4-phosphate + Glycerone phosphate => Sedoheptulose 1,7-bisphosphate. Sedoheptulose 1,7-bisphosphate <=> Glycerone phosphate + D-Erythrose 4-phosphate (R01829, EC 4.1.2.13). Catalysed by fructose-bisphosphate aldolase, class I: KYE46_12970.
9) From the product of step 7: D-Erythrose 4-phosphate + D-Fructose 6-phosphate <=> Sedoheptulose 7-phosphate + D-Glyceraldehyde 3-phosphate. Reaction R08575 (fsa), as in step 7 of module M00004.
10) From the product of step 8: Sedoheptulose 1,7-bisphosphate => Sedoheptulose 7-phosphate. Sedoheptulose 1,7-bisphosphate + H2O <=> Sedoheptulose 7-phosphate + Orthophosphate (R01845, EC 3.1.3.11, 3.1.3.37). Catalysed by fructose-1,6-bisphosphatase II / sedoheptulose-1,7-bisphosphatase: glpX.
11) Sedoheptulose 7-phosphate + D-Glyceraldehyde 3-phosphate <=> D-Ribose 5-phosphate + D-Xylulose 5-phosphate. Reaction R01641 (tkt), as in step 6 of module M00004.
12) D-Ribose 5-phosphate <=> D-Ribulose 5-phosphate. Reaction R01056 (rpiA), as in step 5 of module M00004.
13) From the product of step 11: D-Xylulose 5-phosphate <=> D-Ribulose 5-phosphate. Reaction R01529 (rpe), as in step 4 of module M00004.
14) D-Ribulose 5-phosphate => D-Ribulose 1,5-bisphosphate. Reaction R01523. No gene is listed for this step.

## 3-Hydroxypropionate bi-cycle (module M00376, partly present)
1) Acetyl-CoA => Malonyl-CoA. ATP + Acetyl-CoA + HCO3- <=> ADP + Orthophosphate + Malonyl-CoA (R00742, EC 6.4.1.2). Catalysed by acetyl-CoA carboxylase, biotin carboxylase subunit: accC (KYE46_08855); acetyl-CoA carboxylase carboxyl transferase subunit alpha: KYE46_00385; acetyl-CoA carboxylase carboxyl transferase subunit beta: accD (KYE46_01300); acetyl-CoA carboxylase biotin carboxyl carrier protein: accB (KYE46_08860).
2) Malonyl-CoA => 3-Oxopropanoate. Reaction R00740. No gene is listed for this step.
3) 3-Oxopropanoate => 3-Hydroxypropanoate. Reaction R09289. No gene is listed for this step.
4) 3-Hydroxypropanoate => 3-Hydroxypropionyl-CoA. Reaction R09286. No gene is listed for this step.
5) 3-Hydroxypropionyl-CoA => Propenoyl-CoA. 3-Hydroxypropionyl-CoA <=> Propenoyl-CoA + H2O (R03045, EC 4.2.1.17). Catalysed by 3-hydroxyacyl-CoA dehydrogenase / enoyl-CoA hydratase / 3-hydroxybutyryl-CoA epimerase: KYE46_07520.
6) Propenoyl-CoA => Propanoyl-CoA. Reaction R00919. No gene is listed for this step.
7) Propanoyl-CoA => (S)-Methylmalonyl-CoA. Reaction R01859 (KYE46_05840, KYE46_05815), as in step 12 of module M00373.
8) (S)-Methylmalonyl-CoA => (R)-Methylmalonyl-CoA. Reaction R02765 (KYE46_03160, mce), as in step 13 of module M00373.
9) (R)-Methylmalonyl-CoA => Succinyl-CoA. Reaction R00833 (scpA), as in step 14 of module M00373.
10) Succinyl-CoA <=> Succinate. Reaction R00406. No gene is listed for this step.
11) Succinate <=> Fumarate. Reaction R02164 (sdhA, KYE46_04175, sdhC, sdhD, KYE46_03240, KYE46_03255, KYE46_03250, KYE46_03245), as in step 8 of module M00009.
12) Fumarate <=> (S)-Malate. Reaction R01082 (fumC), as in step 9 of module M00009.
13) (S)-Malate <=> L-Malyl-CoA. Reaction R00406. No gene is listed for this step.
14) L-Malyl-CoA <=> Acetyl-CoA + Glyoxylate. Reaction R00473 (KYE46_00395), as in step 10 of module M00373.
15) From the product of step 6: Propanoyl-CoA <=> L-erythro-3-Methylmalyl-CoA. Reaction R00934 (KYE46_00395), as in step 9 of module M00373.
16) L-erythro-3-Methylmalyl-CoA <=> 2-Methylfumaryl-CoA. Reaction R05076 (KYE46_04220), as in step 8 of module M00373.
17) 2-Methylfumaryl-CoA => 3-Methylfumaryl-CoA. Reaction R09283. No gene is listed for this step.
18) 3-Methylfumaryl-CoA => (3S)-Citramalyl-CoA. Reaction R09282. No gene is listed for this step.
19) (3S)-Citramalyl-CoA <=> Acetyl-CoA + Pyruvate (R00237, EC 4.1.3.25). Catalysed by malyl-CoA/(S)-citramalyl-CoA lyase: KYE46_00395.

## Formaldehyde assimilation, serine pathway (module M00346, partly present)
1) Glycine => L-Serine. 5,10-Methylenetetrahydrofolate + Glycine + H2O <=> Tetrahydrofolate + L-Serine (R00945, EC 2.1.2.1). Catalysed by glycine hydroxymethyltransferase: KYE46_07450, KYE46_09515.
2) L-Serine => Hydroxypyruvate. L-Serine + Glyoxylate <=> Hydroxypyruvate + Glycine (R00588, EC 2.6.1.45). Catalysed by alanine-glyoxylate transaminase / serine-glyoxylate transaminase / serine-pyruvate transaminase: KYE46_05390.
3) Hydroxypyruvate => D-Glycerate. Reaction R01388. No gene is listed for this step.
4) D-Glycerate => 2-Phospho-D-glycerate. D-Glycerate + ATP <=> 2-Phospho-D-glycerate + ADP (R08572, EC 2.7.1.165). Catalysed by glycerate 2-kinase: KYE46_03445.
5) 2-Phospho-D-glycerate <=> Phosphoenolpyruvate. Reaction R00658 (eno), as in step 5 of module M00002.
6) Phosphoenolpyruvate => Oxaloacetate. Reaction R00345. No gene is listed for this step.
7) Oxaloacetate <=> (S)-Malate. Reaction R00342 (mdh), as in step 10 of module M00009.
8) (S)-Malate => L-Malyl-CoA. Reaction R01256. No gene is listed for this step.
9) L-Malyl-CoA <=> Glyoxylate. Reaction R00473 (KYE46_00395), as in step 10 of module M00373.
10) Glyoxylate => Glycine. Reaction R00588 (KYE46_05390), as in step 2 of module M00346.

## Photorespiration (module M00532, partly present)
1) D-Ribulose 1,5-bisphosphate => 2-Phosphoglycolate + 3-Phospho-D-glycerate. Reaction R03140. No gene is listed for this step.
2) 2-Phosphoglycolate => Glycolate. Reaction R01334. No gene is listed for this step.
3) Glycolate + Oxygen => Glyoxylate + Hydrogen peroxide. Reaction R00475. No gene is listed for this step.
4) Hydrogen peroxide => Oxygen. 2 Hydrogen peroxide <=> Oxygen + 2 H2O (R00009, EC 1.11.1.6). Catalysed by catalase: KYE46_02990.
5) From the product of step 3: Glyoxylate + L-Glutamate => 2-Oxoglutarate + Glycine. Glycine + 2-Oxoglutarate <=> Glyoxylate + L-Glutamate (R00372, EC 2.6.1.44). Catalysed by alanine-glyoxylate transaminase / serine-glyoxylate transaminase / serine-pyruvate transaminase: KYE46_05390.
  Alternative to step 5: Glyoxylate => Glycine. L-Alanine + Glyoxylate <=> Pyruvate + Glycine (R00369, EC 2.6.1.44). Catalysed by alanine-glyoxylate transaminase / serine-glyoxylate transaminase / serine-pyruvate transaminase: KYE46_05390.
6) Glycine => L-Serine. Reaction R00945 (KYE46_07450, KYE46_09515), as in step 1 of module M00346.
7) L-Serine + Glyoxylate => Hydroxypyruvate + Glycine. Reaction R00588 (KYE46_05390), as in step 2 of module M00346.
8) Hydroxypyruvate => D-Glycerate. Reaction R01388 or R01392. No gene is listed for this step.
9) D-Glycerate => 3-Phospho-D-glycerate. Reaction R01514. No gene is listed for this step.
10) From the product of step 7: Glycine => Ammonia. Reaction R01221 (gcvP, lpdA, gcvT, gcvH), as in step 4 of module M00621.

## Further reactions
  Crotonoyl-CoA <=> (S)-3-Hydroxybutanoyl-CoA. (S)-3-Hydroxybutanoyl-CoA <=> Crotonoyl-CoA + H2O (R03026, EC 4.2.1.150, 4.2.1.17). Catalysed by short-chain-enoyl-CoA hydratase: KYE46_01050; 3-hydroxyacyl-CoA dehydrogenase / enoyl-CoA hydratase / 3-hydroxybutyryl-CoA epimerase: KYE46_07520.
  (S)-3-Hydroxybutanoyl-CoA <=> Acetoacetyl-CoA. (S)-3-Hydroxybutanoyl-CoA + NAD+ <=> Acetoacetyl-CoA + NADH + H+ (R01975, EC 1.1.1.35). Catalysed by 3-hydroxyacyl-CoA dehydrogenase / enoyl-CoA hydratase / 3-hydroxybutyryl-CoA epimerase: KYE46_07520; 3-hydroxyacyl-CoA dehydrogenase: KYE46_09710.
  Pyruvate => Oxaloacetate. ATP + Pyruvate + HCO3- <=> ADP + Orthophosphate + Oxaloacetate (R00344, EC 6.4.1.1). Catalysed by pyruvate carboxylase: KYE46_08525.
  alpha-D-Glucose => alpha-D-Glucose 6-phosphate. ATP + alpha-D-Glucose <=> ADP + alpha-D-Glucose 6-phosphate (R01786, EC 2.7.1.2). Catalysed by glucokinase: KYE46_11940.
  Acetyl phosphate <=> Acetyl-CoA. Acetyl-CoA + Orthophosphate <=> CoA + Acetyl phosphate (R00230, EC 2.3.1.8). Catalysed by phosphate acetyltransferase: pta (KYE46_08220).
  Acetate => Acetyl-CoA. ATP + Acetate + CoA <=> AMP + Diphosphate + Acetyl-CoA (R00235, EC 6.2.1.1). Catalysed by acetyl-CoA synthetase: KYE46_06200, acs (KYE46_16050).
  Formate + Tetrahydrofolate => 10-Formyltetrahydrofolate. Tetrahydrofolate + Formate + ATP <=> ADP + Orthophosphate + 10-Formyltetrahydrofolate (R00943, EC 6.3.4.3). Catalysed by formate--tetrahydrofolate ligase: KYE46_15565.
  10-Formyltetrahydrofolate => 5,10-Methenyltetrahydrofolate. 5,10-Methenyltetrahydrofolate + H2O <=> 10-Formyltetrahydrofolate + H+ (R01655, EC 3.5.4.9). Catalysed by methylenetetrahydrofolate dehydrogenase (NADP+) / methenyltetrahydrofolate cyclohydrolase: folD (KYE46_15555).
  5,10-Methenyltetrahydrofolate => 5,10-Methylenetetrahydrofolate. 5,10-Methylenetetrahydrofolate + NADP+ <=> 5,10-Methenyltetrahydrofolate + NADPH (R01220, EC 1.5.1.5). Catalysed by methylenetetrahydrofolate dehydrogenase (NADP+) / methenyltetrahydrofolate cyclohydrolase: folD.
  5,10-Methylenetetrahydrofolate => 5-Methyltetrahydrofolate. 5-Methyltetrahydrofolate + NAD+ <=> 5,10-Methylenetetrahydrofolate + NADH + H+ (R07168, EC 1.5.1.54). Catalysed by methylenetetrahydrofolate reductase (NADH): KYE46_11775, metF (KYE46_15370).
  3-Oxopropanoate => Acetyl-CoA. 3-Oxopropanoate + CoA + NAD+ <=> Acetyl-CoA + CO2 + NADH + H+ (R00705, EC 1.2.1.18, 1.2.1.27). Catalysed by malonate-semialdehyde dehydrogenase (acetylating) / methylmalonate-semialdehyde dehydrogenase: KYE46_12080.
  3-Oxopropanoate => Acetyl-CoA. 3-Oxopropanoate + CoA + NADP+ <=> Acetyl-CoA + CO2 + NADPH + H+ (R00706, EC 1.2.1.18). Catalysed by malonate-semialdehyde dehydrogenase (acetylating) / methylmalonate-semialdehyde dehydrogenase: KYE46_12080.
  Trimethylamine => 2-(Methylthio)ethanesulfonate. Trimethylamine + Coenzyme M <=> 2-(Methylthio)ethanesulfonate + Dimethylamine (R09124, EC 2.1.1.250). Catalysed by trimethylamine---corrinoid protein Co-methyltransferase: KYE46_06995, KYE46_10160, KYE46_13400.
  2-Dehydro-3-deoxy-D-gluconate => 2-Dehydro-3-deoxy-6-phospho-D-gluconate. ATP + 2-Dehydro-3-deoxy-D-gluconate <=> ADP + 2-Dehydro-3-deoxy-6-phospho-D-gluconate (R01541, EC 2.7.1.45). Catalysed by 2-dehydro-3-deoxygluconokinase: KYE46_11640.
  Oxaloacetate => Phosphoenolpyruvate. ATP + Oxaloacetate <=> ADP + Phosphoenolpyruvate + CO2 (R00341, EC 4.1.1.49). Catalysed by phosphoenolpyruvate carboxykinase (ATP): KYE46_00100.
  D-Ribose 5-phosphate <=> 5-Phospho-alpha-D-ribose 1-diphosphate. ATP + D-Ribose 5-phosphate <=> AMP + 5-Phospho-alpha-D-ribose 1-diphosphate (R01049, EC 2.7.6.1). Catalysed by ribose-phosphate pyrophosphokinase: KYE46_15240.
  2-Oxoglutarate <=> L-Glutamate. L-Glutamate + NADP+ + H2O <=> 2-Oxoglutarate + Ammonia + NADPH + H+ (R00248, EC 1.4.1.3). Catalysed by glutamate dehydrogenase (NAD(P)+): KYE46_05530.
  (Z)-But-2-ene-1,2,3-tricarboxylate <=> (2S,3R)-3-Hydroxybutane-1,2,3-tricarboxylate. (2S,3R)-3-Hydroxybutane-1,2,3-tricarboxylate <=> (Z)-But-2-ene-1,2,3-tricarboxylate + H2O (R04425, EC 4.2.1.99). Catalysed by aconitate hydratase A / 2-methylisocitrate dehydratase: acnA.
  (S)-Malate <=> Acetyl-CoA + Glyoxylate. (S)-Malate + CoA <=> Acetyl-CoA + H2O + Glyoxylate (R00472, EC 2.3.3.9). Catalysed by malate synthase: KYE46_12380.
  Pyruvate => Acetyl-CoA. Pyruvate + CoA + NAD+ <=> Acetyl-CoA + CO2 + NADH + H+ (R00209, EC 1.2.1.104). Catalysed by pyruvate dehydrogenase E1 component subunit alpha: pdhA (KYE46_12980); pyruvate dehydrogenase E1 component subunit beta: KYE46_12985; dihydrolipoyl dehydrogenase: lpdA; pyruvate dehydrogenase E2 component (dihydrolipoyllysine-residue acetyltransferase): KYE46_12995.
  (S)-3-Hydroxybutanoyl-CoA <=> Acetoacetyl-CoA. (S)-3-Hydroxybutanoyl-CoA + NADP+ <=> Acetoacetyl-CoA + NADPH + H+ (R01976, EC 1.1.1.157). Catalysed by 3-hydroxybutyryl-CoA dehydrogenase: KYE46_00060.
  2-Oxoglutarate => Succinyl-CoA. 2-Oxoglutarate + CoA + NAD+ <=> Succinyl-CoA + CO2 + NADH + H+ (R08549, EC 1.2.1.105). Catalysed by 2-oxoglutarate dehydrogenase E1 component: KYE46_04275; dihydrolipoyl dehydrogenase: lpdA; 2-oxoglutarate dehydrogenase E2 component (dihydrolipoamide succinyltransferase): odhB.
  alpha-D-Glucose 6-phosphate <=> beta-D-Fructose 6-phosphate (R02740, EC 5.3.1.9). Catalysed by glucose-6-phosphate isomerase: pgi.
  L-Serine => Ammonia + Pyruvate. L-Serine <=> Pyruvate + Ammonia (R00220, EC 4.3.1.17, 4.3.1.19). Catalysed by L-serine dehydratase: KYE46_02220; threonine dehydratase: ilvA (KYE46_01350), KYE46_08730, KYE46_13110.
  Formate => CO2. Formate + NAD+ <=> H+ + CO2 + NADH (R00519, EC 1.17.1.9). Catalysed by formate dehydrogenase major subunit: fdhF (KYE46_11560), KYE46_15845; formate dehydrogenase iron-sulfur subunit: KYE46_11565; formate dehydrogenase subunit delta: KYE46_11550; formate dehydrogenase subunit gamma: KYE46_11570.
  Formaldehyde => Formate. S-Formylglutathione + H2O <=> Formate + Glutathione (R00527, EC 3.1.2.12). Catalysed by S-formylglutathione hydrolase: fghA (KYE46_01260).
  Formaldehyde => Formate. S-(Hydroxymethyl)glutathione + NAD+ <=> S-Formylglutathione + NADH + H+ (R06983, EC 1.1.1.284). Catalysed by S-(hydroxymethyl)glutathione dehydrogenase / alcohol dehydrogenase: KYE46_06395.

## Modules complete in this genome
  Serine biosynthesis, glycerate-3P => serine (M00020)
  Cysteine biosynthesis, serine => cysteine (M00021)
  Citrate cycle, first carbon oxidation, oxaloacetate => 2-oxoglutarate (M00010)
  Citrate cycle, second carbon oxidation, 2-oxoglutarate => oxaloacetate (M00011)
  Glycolysis, core module involving three-carbon compounds (M00002)
  Pentose phosphate pathway (Pentose phosphate cycle) (M00004)
  PRPP biosynthesis, ribose-5P => PRPP (M00005)
  Pentose phosphate pathway, oxidative phase, glucose-6P => ribulose-5P (M00006)
  Pentose phosphate pathway, non-oxidative phase, fructose-6P => ribose-5P (M00007)
  Entner-Doudoroff pathway, glucose-6P => glyceraldehyde-3P + pyruvate (M00008)
  Citrate cycle (TCA cycle, Krebs cycle) (M00009)
  Ethylmalonyl pathway (M00373)
  Propanoyl-CoA metabolism, propanoyl-CoA => succinyl-CoA (M00741)
  Glycine cleavage system (M00621)
  Pyruvate oxidation, pyruvate => acetyl-CoA (M00307)
  CAM (Crassulacean acid metabolism), light (M00169)
